Cardiolipin Biosynthesis CL(i-15:0/i-20:0/i-24:0/a-25:0) (PW502811)

Organism: Homo sapiens
Category: Metabolic

Reactions among these elements
1. Dihydroxyacetone phosphate + NADH => Glycerol 3-phosphate + NAD; catalyst: Glycerol-3-phosphate dehydrogenase [NAD(+)], cytoplasmic (GPD1)
2. Isopentadecanoyl-CoA + Glycerol 3-phosphate => Coenzyme A + LysoPA(i-15:0/0:0); catalyst: Glycerol-3-phosphate acyltransferase

Proteins
Glycerol-3-phosphate dehydrogenase [NAD(+)], cytoplasmic (GPD1, P21695); 1-Acyl-sn-glycerol-3-phosphate acyltransferase epsilon (AGPAT5, Q9NUQ2); Phosphatidate cytidylyltransferase 2 (CDS2, O95674); CDP-diacylglycerol--glycerol-3-phosphate 3-phosphatidyltransferase, mitochondrial (PGS1, Q32NB8); Phosphatidylglycerophosphatase and protein-tyrosine phosphatase 1 (PTPMT1, Q8WUK0); Cardiolipin synthase (CRLS1, Q9UJA2); Glycerol-3-phosphate acyltransferase

Genes in the diagram
GPAM

Metabolites
CDP-DG(i-15:0/i-20:0); CDP-DG(i-24:0/a-25:0); Coenzyme A; Cytidine monophosphate; Cytidine triphosphate; Dihydroxyacetone phosphate; Glycerol 3-phosphate; Hydrogen Ion; Isoeicosanoyl-CoA; Isopentadecanoyl-CoA; LysoPA(i-15:0/0:0); NAD; NADH; PG(16:0/16:0); Phosphate; Pyrophosphate; Water

Summary
Cardiolipin (CL) is an important component of the inner mitochondrial membrane where it constitutes about 20% of the total lipid composition. It is essential for the optimal function of numerous enzymes that are involved in mitochondrial energy metabolism (Wikipedia). Cardiolipin biosynthesis occurs mainly in the mitochondria, but there also exists an alternative synthesis route for CDP-diacylglycerol that takes place in the endoplasmic reticulum. This second route may supplement this pathway. All membrane-localized enzymes are coloured dark green in the image. First, dihydroxyacetone phosphate (or glycerone phosphate) from glycolysis is used by the cytosolic enzyme glycerol-3-phosphate dehydrogenase [NAD(+)] to synthesize sn-glycerol 3-phosphate. Second, the mitochondrial outer membrane enzyme glycerol-3-phosphate acyltransferase esterifies an acyl-group to the sn-1 position of sn-glycerol 3-phosphate to form 1-acyl-sn-glycerol 3-phosphate (lysophosphatidic acid or LPA). Third, the enzyme 1-acyl-sn-glycerol-3-phosphate acyltransferase converts LPA into phosphatidic acid (PA or 1,2-diacyl-sn-glycerol 3-phosphate) by esterifying an acyl-group to the sn-2 position of the glycerol backbone. PA is then transferred to the inner mitochondrial membrane to continue cardiolipin synthesis. Fourth, magnesium-dependent phosphatidate cytidylyltransferase catalyzes the conversion of PA into CDP-diacylglycerol. Fifth, CDP-diacylglycerol--glycerol-3-phosphate 3-phosphatidyltransferase synthesizes phosphatidylglycerophosphate (PGP). Sixth, phosphatidylglycerophosphatase and protein-tyrosine phosphatase dephosphorylates PGP to form phosphatidylglycerol (PG). Last, cardiolipin synthase catalyzes the synthesis of cardiolipin by transferring a phosphatidyl group from a second CDP-diacylglycerol to PG. It requires a divalent metal cation cofactor.

References
PMID 16678169, PMID 21173190, PMID 22409430